Metabolic pathways - Phalacrocorax carbo (great cormorant) (part 11 of 11)
KEGG pathway pcao01100
Organism: Phalacrocorax carbo (great cormorant) (Eukaryotes > Animals > Birds > other Neoaves)
Derived from the reference map by orthology, which does not show that the pathway is active here.

Further reactions
* Phosphatidylinositol-3,4,5-trisphosphate <=> 1-Phosphatidyl-D-myo-inositol 4,5-bisphosphate. Phosphatidylinositol-3,4,5-trisphosphate + H2O <=> 1-Phosphatidyl-D-myo-inositol 4,5-bisphosphate + Orthophosphate (R04513, EC 3.1.3.67). Catalysed by phosphatidylinositol-3,4,5-trisphosphate 3-phosphatase and dual-specificity protein phosphatase PTEN: PTEN.
* Phosphatidylinositol-3,4,5-trisphosphate <=> 1-Phosphatidyl-D-myo-inositol 4,5-bisphosphate. ATP + 1-Phosphatidyl-D-myo-inositol 4,5-bisphosphate <=> ADP + Phosphatidylinositol-3,4,5-trisphosphate (R04545, EC 2.7.1.153). Catalysed by phosphatidylinositol-4,5-bisphosphate 3-kinase catalytic subunit alpha/beta/delta: PIK3CD (104042153), PIK3CB (104051583), PIK3CA (104053577); phosphatidylinositol-4,5-bisphosphate 3-kinase catalytic subunit gamma: PIK3CG (104041354).
* D-Galactosyl-N-acetyl-D-galactosaminyl-(N-acetylneuraminyl)-D-galactosyl-D-glucosylceramide <=> N-Acetyl-D-galactosaminyl-(N-acetylneuraminyl)-D-galactosyl-D-glucosylceramide. D-Galactosyl-N-acetyl-D-galactosaminyl-(N-acetylneuraminyl)-D-galactosyl-D-glucosylceramide + H2O <=> N-Acetyl-D-galactosaminyl-(N-acetylneuraminyl)-D-galactosyl-D-glucosylceramide + D-Galactose (R04633, EC 3.2.1.23). Catalysed by beta-galactosidase: GLB1.
* N-Acetyl-D-galactosaminyl-(N-acetylneuraminyl)-D-galactosyl-D-glucosylceramide <=> GM3. N-Acetyl-D-galactosaminyl-(N-acetylneuraminyl)-D-galactosyl-D-glucosylceramide + H2O <=> GM3 + N-Acetyl-D-galactosamine (R04586, EC 3.2.1.52). Catalysed by hexosaminidase: HEXB.
* GM3 <=> Lactosylceramide. Lactosylceramide + N-Acetylneuraminate <=> GM3 + H2O (R03491, EC 3.2.1.18). Catalysed by sialidase-2/3/4: NEU2.
* 17alpha,21-Dihydroxy-5beta-pregnane-3,11,20-trione <=> Cortisone. 17alpha,21-Dihydroxy-5beta-pregnane-3,11,20-trione + NADP+ <=> Cortisone + NADPH + H+ (R02893, EC 1.3.1.3). Catalysed by 3-oxo-5-beta-steroid 4-dehydrogenase: AKR1D1.
* Dihydrocortisol <=> Cortisol. Dihydrocortisol + NADP+ <=> Cortisol + NADPH + H+ (R02841, EC 1.3.1.3). Catalysed by 3-oxo-5-beta-steroid 4-dehydrogenase: AKR1D1.
* 5-Hydroxyindoleacetaldehyde <=> 5-Hydroxyindoleacetate. 5-Hydroxyindoleacetaldehyde + NAD+ + H2O <=> 5-Hydroxyindoleacetate + H+ + NADH (R04903, EC 1.2.1.3). Catalysed by aldehyde dehydrogenase (NAD+): ALDH3A2, ALDH2; aldehyde dehydrogenase family 9 member A1: ALDH9A1; aldehyde dehydrogenase family 7 member A1: ALDH7A1.
* 5-Hydroxyindoleacetaldehyde <=> 5-Hydroxyindoleacetate. 5-Hydroxyindoleacetaldehyde + Oxygen + H2O <=> 5-Hydroxyindoleacetate + Hydrogen peroxide (R04904, EC 1.2.3.1). Catalysed by aldehyde oxidase: AOX1.
* 5-Hydroxykynurenamine <=> 4,6-Dihydroxyquinoline. 5-Hydroxykynurenamine + H2O + Oxygen <=> 4,6-Dihydroxyquinoline + Ammonia + Hydrogen peroxide + H2O (R04908, EC 1.4.3.4). Catalysed by monoamine oxidase: 104041217, 104041218.
* Se-Methyl-L-selenocysteine <=> Methaneselenol. Se-Methyl-L-selenocysteine + H2O <=> Pyruvate + Ammonia + Methaneselenol (R09366, EC 4.4.1.1, 4.4.1.13). Catalysed by kynurenine---oxoglutarate transaminase / cysteine-S-conjugate beta-lyase / glutamine---phenylpyruvate transaminase: CCBL1, KYAT3; cystathionine gamma-lyase: CTH.
* L-Selenocystathionine <=> Selenohomocysteine. L-Selenocystathionine + H2O <=> Selenohomocysteine + Ammonia + Pyruvate (R04941, EC 4.4.1.13). Catalysed by kynurenine---oxoglutarate transaminase / cysteine-S-conjugate beta-lyase / glutamine---phenylpyruvate transaminase: CCBL1, KYAT3.
* Selenohomocysteine <=> L-Selenomethionine. Selenohomocysteine + 5-Methyltetrahydropteroyltri-L-glutamate <=> L-Selenomethionine + Tetrahydropteroyltri-L-glutamate (R09365, EC 2.1.1.13). Catalysed by 5-methyltetrahydrofolate--homocysteine methyltransferase: MTR.
* L-Selenomethionine <=> Methaneselenol. L-Selenomethionine + H2O <=> Methaneselenol + Ammonia + 2-Oxobutanoate (R04770, EC 4.4.1.1). Catalysed by cystathionine gamma-lyase: CTH.
* L-Selenomethionine <=> Selenomethionyl-tRNA(Met). ATP + L-Selenomethionine + tRNA(Met) <=> AMP + Diphosphate + Selenomethionyl-tRNA(Met) (R04773, EC 6.1.1.10). Catalysed by methionyl-tRNA synthetase: MARS2 (104042633), MARS1 (104047841).
* GA1 <=> GA2. GA1 + H2O <=> GA2 + D-Galactose (R05112, EC 3.2.1.23). Catalysed by beta-galactosidase: GLB1.
* GA2 <=> Lactosylceramide. GA2 + H2O <=> Lactosylceramide + N-Acetyl-D-galactosamine (R03492, EC 3.2.1.52). Catalysed by hexosaminidase: HEXB.
* trans-3-Chloroacrylic acid <=> trans-3-Chloroallyl aldehyde. trans-3-Chloroallyl aldehyde + H2O <=> trans-3-Chloroacrylic acid + 2 H+ (R05237, EC 1.2.1.3). Catalysed by aldehyde dehydrogenase (NAD+): ALDH3A2, ALDH2.
* trans-3-Chloroallyl aldehyde <=> trans-3-Chloro-2-propene-1-ol. trans-3-Chloro-2-propene-1-ol + NAD+ <=> trans-3-Chloroallyl aldehyde + NADH + H+ (R05233, EC 1.1.1.1). Catalysed by S-(hydroxymethyl)glutathione dehydrogenase / alcohol dehydrogenase: ADH5.
* cis-3-Chloroacrylic acid <=> cis-3-Chloroallyl aldehyde. cis-3-Chloroallyl aldehyde + H2O <=> cis-3-Chloroacrylic acid + 2 H+ (R05238, EC 1.2.1.3). Catalysed by aldehyde dehydrogenase (NAD+): ALDH3A2, ALDH2.
* cis-3-Chloroallyl aldehyde <=> cis-3-Chloro-2-propene-1-ol. cis-3-Chloro-2-propene-1-ol + NAD+ <=> cis-3-Chloroallyl aldehyde + NADH + H+ (R05234, EC 1.1.1.1). Catalysed by S-(hydroxymethyl)glutathione dehydrogenase / alcohol dehydrogenase: ADH5.
* Chloroacetic acid <=> Chloroacetaldehyde. Chloroacetaldehyde + NAD+ + H2O <=> Chloroacetic acid + NADH + H+ (R05286, EC 1.2.1.3). Catalysed by aldehyde dehydrogenase (NAD+): ALDH3A2, ALDH2.
* 1-Phosphatidyl-1D-myo-inositol 3,5-bisphosphate <=> 1-Phosphatidyl-1D-myo-inositol 3-phosphate. ATP + 1-Phosphatidyl-1D-myo-inositol 3-phosphate <=> ADP + 1-Phosphatidyl-1D-myo-inositol 3,5-bisphosphate (R05802, EC 2.7.1.150). Catalysed by 1-phosphatidylinositol-3-phosphate 5-kinase: 104041302.
* GD1a <=> GM1b. CMP-N-acetylneuraminate + GM1b <=> CMP + GD1a (R05959, EC 2.4.3.7). Catalysed by N-acetylgalactosaminide alpha-2,6-sialyltransferase (sialyltransferase 7C): ST6GALNAC3; N-acetylgalactosaminide alpha-2,6-sialyltransferase (sialyltransferase 7E): ST6GALNAC5 (104052627).
* Forssman antigen <=> Globoside. UDP-N-acetyl-D-galactosamine + Globoside <=> UDP + Forssman antigen (R05965, EC 2.4.1.88). Catalysed by globoside alpha-N-acetylgalactosaminyltransferase: GBGT1.
* Sialyl-3-paragloboside <=> IV3NeuAc,III3Fuc-nLc4Cer. GDP-L-fucose + Sialyl-3-paragloboside <=> GDP + IV3NeuAc,III3Fuc-nLc4Cer (R06075, EC 2.4.1.65, 2.4.1.-). Catalysed by galactoside 3(4)-fucosyltransferase 3: 104052442; galactoside alpha-1,3-fucosyltransferase 7: FUT7 (104045359).
* Fuc-Lc4Cer <=> Lc4Cer. GDP-L-fucose + Lc4Cer <=> GDP + Fuc-Lc4Cer (R06155, EC 2.4.1.65). Catalysed by galactoside 3(4)-fucosyltransferase 3: 104052442.
* Type IA glycolipid <=> ALeb glycolipid. GDP-L-fucose + Type IA glycolipid <=> GDP + ALeb glycolipid (R06162, EC 2.4.1.65). Catalysed by galactoside 3(4)-fucosyltransferase 3: 104052442.
* 20-HETE <=> Arachidonate. Arachidonate + [Reduced NADPH---hemoprotein reductase] + Oxygen <=> 20-HETE + [Oxidized NADPH---hemoprotein reductase] + H2O (R07041, EC 1.14.14.80). Catalysed by long-chain fatty acid omega-monooxygenase: 104039395.
* 11H-14,15-EETA <=> 15(S)-HPETE. 15(S)-HPETE <=> 11H-14,15-EETA (R07043, EC 1.14.14.1). Catalysed by cytochrome P450 family 2 subfamily C: CYP2C45, CYP2AF1; cytochrome P450 family 2 subfamily J: CYP2J25, 104041927.
* 15(S)-HPETE <=> 15H-11,12-EETA (R07042, EC 1.14.14.1). Catalysed by cytochrome P450 family 2 subfamily C: CYP2C45, CYP2AF1; cytochrome P450 family 2 subfamily J: CYP2J25, 104041927.
* 15H-11,12-EETA <=> 11,12,15-THETA. 15H-11,12-EETA + H2O <=> 11,12,15-THETA (R07044, EC 1.14.14.1). Catalysed by cytochrome P450 family 2 subfamily J: CYP2J25, 104041927.
* 11H-14,15-EETA <=> 11,14,15-THETA. 11H-14,15-EETA + H2O <=> 11,14,15-THETA (R07045, EC 1.14.14.1). Catalysed by cytochrome P450 family 2 subfamily J: CYP2J25, 104041927.
* 19(S)-HETE <=> Arachidonate. Arachidonate + [Reduced NADPH---hemoprotein reductase] + Oxygen <=> 19(S)-HETE + [Oxidized NADPH---hemoprotein reductase] + H2O (R07046, EC 1.14.14.1, 1.14.14.80). Catalysed by cytochrome P450 family 2 subfamily J: CYP2J25, 104041927; long-chain fatty acid omega-monooxygenase: 104039395.
* 9(10)-EpOME <=> Linoleate. Linoleate + Oxygen + NADPH + H+ <=> 9(10)-EpOME + NADP+ + H2O (R07055, EC 1.14.14.1). Catalysed by cytochrome P450 family 2 subfamily C: CYP2C45, CYP2AF1; cytochrome P450 family 2 subfamily J: CYP2J25, 104041927; cytochrome P450 family 3 subfamily A: 104053499, 104053500.
* 12(13)-EpOME <=> Linoleate. Linoleate + Oxygen + NADPH + H+ <=> 12(13)-EpOME + NADP+ + H2O (R07056, EC 1.14.14.1). Catalysed by cytochrome P450 family 2 subfamily C: CYP2C45, CYP2AF1; cytochrome P450 family 2 subfamily J: CYP2J25, 104041927; cytochrome P450 family 3 subfamily A: 104053499, 104053500.
* 1-(1-Alkenyl)-sn-glycero-3-phosphoethanolamine <=> O-1-Alk-1-enyl-2-acyl-sn-glycero-3-phosphoethanolamine. O-1-Alk-1-enyl-2-acyl-sn-glycero-3-phosphoethanolamine + H2O <=> 1-(1-Alkenyl)-sn-glycero-3-phosphoethanolamine + Carboxylate (R07379, EC 3.1.1.4). Catalysed by secretory phospholipase A2: PLA2G12A, PLA2G12B, PLA2G1B, 104052371; cytosolic phospholipase A2: 104042136, 104042137, 104042382, 104042383, 104046958, 104046959, 104048736; calcium-independent phospholipase A2: PLA2G6.
* 1-(1-Alkenyl)-sn-glycero-3-phosphoethanolamine <=> 1-(1-Alkenyl)-sn-glycerol. 1-(1-Alkenyl)-sn-glycero-3-phosphoethanolamine + H2O <=> 1-(1-Alkenyl)-sn-glycerol + Ethanolamine phosphate (R07380, EC 3.1.4.-). Catalysed by ectonucleotide pyrophosphatase/phosphodiesterase family member 6: ENPP6 (104045577).
* 1-(1-Alkenyl)-sn-glycero-3-phosphoethanolamine <=> 1-(1-Alkenyl)-sn-glycero-3-phosphate. 1-(1-Alkenyl)-sn-glycero-3-phosphoethanolamine + H2O <=> 1-(1-Alkenyl)-sn-glycero-3-phosphate + Ethanolamine (R07388, EC 3.1.4.39). Catalysed by ectonucleotide pyrophosphatase/phosphodiesterase family member 2: ENPP2 (104052674); lysophospholipase D: GDPD1 (104040041).
* 9-cis-Retinal <=> 9-cis-Retinoic acid. 9-cis-Retinal + Oxygen + H2O <=> 9-cis-Retinoic acid + Hydrogen peroxide (R08384, EC 1.2.3.1). Catalysed by aldehyde oxidase: AOX1.
* 9-cis-Retinal <=> 9-cis-Retinoic acid. 9-cis-Retinal + NAD+ + H2O <=> 9-cis-Retinoic acid + NADH + H+ (R08385, EC 1.2.1.36). Catalysed by retinal dehydrogenase: ALDH1A3, ALDH1A1, ALDH1A2.
* 9-cis-Retinol <=> 9-cis-Retinal. 9-cis-Retinol + NADP+ <=> 9-cis-Retinal + NADPH + H+ (R08383, EC 1.1.1.-). Catalysed by retinol dehydrogenase 12: 104049730.
* N-Acetyl-D-galactosamine <=> N-Acetyl-alpha-D-galactosamine 1-phosphate. N-Acetyl-D-galactosamine + ATP <=> N-Acetyl-alpha-D-galactosamine 1-phosphate + ADP (R08967, EC 2.7.1.157). Catalysed by N-acetylgalactosamine kinase: GALK2 (104044448).
* Links Long-chain acyl-CoA and CoA. Long-chain acyl-CoA + H2O <=> Long-chain fatty acid + CoA (R09450, EC 3.1.2.2). Catalysed by acyl-coenzyme A thioesterase 1/2/4: 104042797, 104044954, 104047768; acyl-coenzyme A thioesterase MBLAC2: MBLAC2 (104051155).
* Phosphatidylinositol-3,4,5-trisphosphate <=> 1-Phosphatidyl-1D-myo-inositol 3,4-bisphosphate. Phosphatidylinositol-3,4,5-trisphosphate + H2O <=> 1-Phosphatidyl-1D-myo-inositol 3,4-bisphosphate + Orthophosphate (R09827, EC 3.1.3.36, 3.1.3.86). Catalysed by inositol polyphosphate 5-phosphatase INPP5B/F: OCRL, INPP5B; phosphatidylinositol-3,4,5-trisphosphate 5-phosphatase 1: INPP5D (104048150); inositol polyphosphate 5-phosphatase INPP5E: INPP5E; synaptojanin: SYNJ2.
* Leukotriene C4 <=> Leukotriene D4. Leukotriene C4 + H2O <=> Leukotriene D4 + L-Glutamate (R09875, EC 3.4.19.14). Catalysed by gamma-glutamyltranspeptidase / glutathione hydrolase / leukotriene-C4 hydrolase: GGT1, GGT5.
* 2,3-Epoxymenaquinone <=> Menaquinone. 2,3-Epoxymenaquinone + Dithiothreitol <=> Menaquinone + Oxidized dithiothreitol + H2O (R09992, EC 1.17.4.4). Catalysed by vitamin-K-epoxide reductase (warfarin-sensitive): VKORC1L1.
* Linamarin <=> Acetone cyanohydrin. Linamarin + H2O <=> Acetone cyanohydrin + beta-D-Glucose (R10040, EC 3.2.1.21). Catalysed by beta-glucosidase: 104045513.
* N-Acetylaspartylglutamylglutamate <=> N-Acetylaspartylglutamate. N-Acetylaspartylglutamylglutamate + H2O <=> N-Acetylaspartylglutamate + L-Glutamate (R10688, EC 3.4.17.21). Catalysed by glutamate carboxypeptidase II (folate hydrolase 1): 104047012.
* N-Acetylaspartylglutamate <=> N-Acetyl-L-aspartate. ATP + N-Acetyl-L-aspartate + L-Glutamate <=> ADP + Orthophosphate + N-Acetylaspartylglutamate (R10678, EC 6.3.2.41). Catalysed by beta-citrylglutamate/N-acetylaspartylglutamate synthase: RIMKLB.
* N-Acetylaspartylglutamate <=> N-Acetyl-L-aspartate. N-Acetylaspartylglutamate + H2O <=> N-Acetyl-L-aspartate + L-Glutamate (R10687, EC 3.4.17.21). Catalysed by glutamate carboxypeptidase II (folate hydrolase 1): 104047012.
* Very-long-chain (3R)-3-hydroxyacyl-CoA <=> Very-long-chain trans-2,3-dehydroacyl-CoA. Very-long-chain (3R)-3-hydroxyacyl-CoA <=> Very-long-chain trans-2,3-dehydroacyl-CoA + H2O (R10827, EC 4.2.1.134). Catalysed by very-long-chain (3R)-3-hydroxyacyl-CoA dehydratase: HACD4 (104040185), HACD3 (104049562), HACD2 (104051304), HACD1 (104051655).
* 1-Phosphatidyl-1D-myo-inositol 3,5-bisphosphate <=> 1-Phosphatidyl-1D-myo-inositol 5-phosphate. 1-Phosphatidyl-1D-myo-inositol 3,5-bisphosphate + H2O <=> 1-Phosphatidyl-1D-myo-inositol 5-phosphate + Orthophosphate (R10928, EC 3.1.3.95). Catalysed by myotubularin: MTM1; myotubularin-related protein 1/2: MTMR2 (104044120), MTMR1 (104044204); myotubularin-related protein 3/4: MTMR3 (104048118), MTMR4 (104049996); myotubularin-related protein 6/7/8: MTMR8 (104041528), MTMR7 (104046136), MTMR6 (104049011); myotubularin-related protein 14: MTMR14 (104042896).
* 1-Phosphatidyl-1D-myo-inositol 5-phosphate <=> 1-Phosphatidyl-D-myo-inositol 4,5-bisphosphate. ATP + 1-Phosphatidyl-1D-myo-inositol 5-phosphate <=> ADP + 1-Phosphatidyl-D-myo-inositol 4,5-bisphosphate (R05803, EC 2.7.1.149). Catalysed by 1-phosphatidylinositol-5-phosphate 4-kinase: PIP4K2B (104047160), PIP4K2A (104049662).
* (S)-2-Aminobutanoate <=> 2-Oxobutanoate. (S)-2-Aminobutanoate + 2-Oxoglutarate <=> 2-Oxobutanoate + L-Glutamate (R10991, EC 2.6.1.42). Catalysed by branched-chain amino acid aminotransferase: BCAT1.
* (S)-2-Aminobutanoate <=> 2-Oxobutanoate. L-Alanine + 2-Oxobutanoate <=> Pyruvate + (S)-2-Aminobutanoate (R10992, EC 2.6.1.44). Catalysed by alanine-glyoxylate transaminase / (R)-3-amino-2-methylpropionate-pyruvate transaminase: AGXT2.
* (S)-2-Aminobutanoate <=> gamma-L-Glutamyl-L-2-aminobutyrate. ATP + L-Glutamate + (S)-2-Aminobutanoate <=> ADP + Orthophosphate + gamma-L-Glutamyl-L-2-aminobutyrate (R10993, EC 6.3.2.2). Catalysed by glutamate---cysteine ligase catalytic subunit: GCLC; glutamate---cysteine ligase regulatory subunit: GCLM.
* gamma-L-Glutamyl-L-2-aminobutyrate <=> Ophthalmate. ATP + gamma-L-Glutamyl-L-2-aminobutyrate + Glycine <=> ADP + Orthophosphate + Ophthalmate (R10994, EC 6.3.2.3). Catalysed by glutathione synthase: GSS.
* 1-Phosphatidyl-1D-myo-inositol 3,5-bisphosphate <=> 1-Phosphatidyl-1D-myo-inositol 3-phosphate. 1-Phosphatidyl-1D-myo-inositol 3,5-bisphosphate + H2O <=> 1-Phosphatidyl-1D-myo-inositol 3-phosphate + Orthophosphate (R12124, EC 3.1.3.-). Catalysed by phosphatidylinositol 3,5-bisphosphate 5-phosphatase: FIG4 (104052742).
* Dolichol <=> Dolichyl phosphate. CTP + Dolichol <=> CDP + Dolichyl phosphate (R01018, EC 2.7.1.108). Catalysed by dolichol kinase: DOLK (104040513).
* Dolichol <=> Dolichal. Dolichol + NADP+ <=> Dolichal + NADPH + H+ (R13403, EC 1.1.1.441). Catalysed by polyprenol dehydrogenase [NAD(P)H]: DHRSX (104045857).
* C22972 <=> C22966 + Hexadecanoic acid. C22972 + H2O <=> C22966 + Hexadecanoic acid (R12687, EC 3.-.-.-). Catalysed by GPI inositol-deacylase: PGAP1.
* Daidzin <=> Daidzein. Daidzin + H2O <=> Daidzein + beta-D-Glucose (R13051, EC 3.2.1.21). Catalysed by beta-glucosidase: 104045513.
* Type II A antigen <=> III3,IV2Fuca,IV3GalNAca-nLc4-Cer. Type II A antigen + GDP-L-fucose <=> III3,IV2Fuca,IV3GalNAca-nLc4-Cer + GDP (R13173, EC 2.4.1.65). Catalysed by galactoside 3(4)-fucosyltransferase 3: 104052442.
* (GlcN)1 (Man)3 (EtN)2 (P)2 (protein)1 (Ino-P)1 <=> (GalNAc)1 (GlcN)1 (Man)3 (EtN)2 (P)2 (protein)1 (Ino-P)1. UDP-N-acetyl-D-galactosamine + G13046 <=> UDP + G13350 (R13390). Catalysed by post-GPI attachment to proteins factor 4: PGAP4 (104050253).
* Polyprenol <=> ditrans,polycis-Polyprenal. Polyprenol + NAD+ <=> ditrans,polycis-Polyprenal + NADH + H+ (R13402, EC 1.1.1.441). Catalysed by polyprenol dehydrogenase [NAD(P)H]: DHRSX.
* Acyl-[acyl-carrier protein] + Malonyl-[acyl-carrier protein] <=> 3-Oxoacyl-[acyl-carrier protein] + CO2 + Acyl-carrier protein (R02768, EC 2.3.1.179). Catalysed by 3-oxoacyl-[acyl-carrier-protein] synthase II: OXSM.

Other genes on the map
* 104040741: cytochrome b-c1 complex subunit Rieske, mitochondrial [K00411; EC 7.1.1.8]
* 104047500: LOW QUALITY PROTEIN: cytochrome b-c1 complex subunit 1, mitochondrial [K00414]
* 104053295: LOW QUALITY PROTEIN: cytochrome b-c1 complex subunit 2, mitochondrial [K00415]
* 104040517: cytochrome b-c1 complex subunit 7 [K00417]
* 104039645: cytochrome b-c1 complex subunit 10 [K00420]
* SCD5 (104047957): stearoyl-CoA desaturase 5-like [K00507; EC 1.14.19.1]
* 104052985: galactosylgalactosylxylosylprotein 3-beta-glucuronosyltransferase 1-like [K00735; EC 2.4.1.135]
* B3GAT1 (104053470): galactosylgalactosylxylosylprotein 3-beta-glucuronosyltransferase 1 [K00735; EC 2.4.1.135]
* ST6GAL2 (104041094): LOW QUALITY PROTEIN: beta-galactoside alpha-2,6-sialyltransferase 2 [K00779; EC 2.4.3.1]
* ATP4B (104049714): potassium-transporting ATPase subunit beta [K01543; EC 7.2.2.19]
* ATP12A (104047644): potassium-transporting ATPase alpha chain 2 [K01544; EC 7.2.2.19]
* GLCE (104041675): LOW QUALITY PROTEIN: D-glucuronyl C5-epimerase [K01793; EC 5.1.3.17]
* ATP5PB (104040432): ATP synthase F(0) complex subunit B1, mitochondrial [K02127]
* ATP5MC3 (104040587): ATP synthase F(0) complex subunit C3, mitochondrial [K02128]
* ATP5MC1 (104049238): ATP synthase F(0) complex subunit C1, mitochondrial [K02128]
* ATP5MF (104041742): ATP synthase subunit f, mitochondrial [K02130]
* ATP5PF (104042905): ATP synthase-coupling factor 6, mitochondrial [K02131]
* ATP5F1A (104052295): ATP synthase subunit alpha, mitochondrial [K02132]
* ATP5F1E (104040123): ATP synthase subunit epsilon, mitochondrial [K02135]
* ATP5PO (104049176): ATP synthase subunit O, mitochondrial [K02137]
* ATP5PD (104050090): ATP synthase subunit d, mitochondrial [K02138]
* ATP6V1H (104042209): V-type proton ATPase subunit H [K02144]
* ATP6V1A (104043765): V-type proton ATPase catalytic subunit A [K02145; EC 7.1.2.2]
* ATP6V0D2 (104040357): V-type proton ATPase subunit d 2 [K02146]
* ATP6V0D1 (104046450): LOW QUALITY PROTEIN: V-type proton ATPase subunit d 1 [K02146]
* ATP6V1B2 (104041854): V-type proton ATPase subunit B, brain isoform [K02147]
* ATP6V1C1 (104051514): V-type proton ATPase subunit C 1 [K02148]
* ATP6V1C2 (104053539): V-type proton ATPase subunit C 2 [K02148]
* ATP6V1D (104043528): V-type proton ATPase subunit D [K02149]
* ATP6V1E1 (104046123): V-type proton ATPase subunit E 1 [K02150]
* ATP6V1G3 (104044432): V-type proton ATPase subunit G 3-like [K02152]
* ATP6V1G1 (104051417): V-type proton ATPase subunit G 1 [K02152]
* ATP6V0E1 (104044247): V-type proton ATPase subunit e 1 [K02153]
* ATP6V0A4 (104042736): V-type proton ATPase 116 kDa subunit a isoform 4 [K02154]
* ATP6V0A1 (104043727): V-type proton ATPase 116 kDa subunit a isoform 1 [K02154]
* ATP6V0A2 (104044189): V-type proton ATPase 116 kDa subunit a isoform 2 [K02154]
* ATP6V0C (104040727): V-type proton ATPase 16 kDa proteolipid subunit [K02155]
* 104045199: cytochrome c oxidase subunit 4 isoform 1, mitochondrial [K02263]
* 104039781: cytochrome c oxidase subunit 5A, mitochondrial [K02264]
* 104047334: cytochrome c oxidase subunit 6C [K02268]
* COX7A2L (104040710): cytochrome c oxidase subunit 7A-related protein, mitochondrial [K02270]
* 104045474: cytochrome c oxidase subunit 7A2, mitochondrial [K02270]
* 104051132: cytochrome c oxidase subunit 7B, mitochondrial [K02271]
* 104043567: cytochrome c oxidase subunit 7C, mitochondrial [K02272]
* GNPDA2 (104040471): glucosamine-6-phosphate isomerase 2 isoform X1 [K02564; EC 3.5.99.6]
* GNPDA1 (104050345): glucosamine-6-phosphate isomerase 1 [K02564; EC 3.5.99.6]
* NDST1 (104051079): bifunctional heparan sulfate N-deacetylase/N-sulfotransferase 1 [K02576; EC 3.5.1.-, 2.8.2.8]
* NDST2 (104047327): LOW QUALITY PROTEIN: bifunctional heparan sulfate N-deacetylase/N-sulfotransferase 2 [K02577; EC 3.5.1.-, 2.8.2.8]
* 104047696: bifunctional heparan sulfate N-deacetylase/N-sulfotransferase 3-like [K02578; EC 3.5.1.-, 2.8.2.8]
* 104048293: bifunctional heparan sulfate N-deacetylase/N-sulfotransferase 4 [K02579; EC 3.5.1.-, 2.8.2.8]
* SLC33A1 (104053051): acetyl-coenzyme A transporter 1 [K03372; EC 2.3.1.-]
* ATP6V0B (104052966): V-type proton ATPase 21 kDa proteolipid subunit [K03661]
* ATP6AP1 (104052645): V-type proton ATPase subunit S1 [K03662]
* ST3GAL6 (104043886): type 2 lactosamine alpha-2,3-sialyltransferase isoform X1 [K03792; EC 2.4.3.6]
* NDUFS4 (104046169): NADH dehydrogenase [ubiquinone] iron-sulfur protein 4, mitochondrial [K03937]
* NDUFS6 (104040778): NADH dehydrogenase [ubiquinone] iron-sulfur protein 6, mitochondrial [K03939]
* NDUFV3 (104041135): NADH dehydrogenase [ubiquinone] flavoprotein 3, mitochondrial [K03944]
* NDUFA2 (104039619): NADH dehydrogenase [ubiquinone] 1 alpha subcomplex subunit 2 [K03946]
* COXFA4 (104046616): cytochrome c oxidase subunit NDUFA4-like [K03948]
* NDUFA5 (104040433): NADH dehydrogenase [ubiquinone] 1 alpha subcomplex subunit 5 [K03949]
* NDUFA6 (104044602): NADH dehydrogenase [ubiquinone] 1 alpha subcomplex subunit 6 [K03950]
* NDUFA8 (104051183): NADH dehydrogenase [ubiquinone] 1 alpha subcomplex subunit 8 [K03952]
* NDUFA9 (104051122): NADH dehydrogenase [ubiquinone] 1 alpha subcomplex subunit 9, mitochondrial [K03953]
* NDUFA10 (104039394): NADH dehydrogenase [ubiquinone] 1 alpha subcomplex subunit 10, mitochondrial [K03954]
* NDUFA11 (104045310): NADH dehydrogenase [ubiquinone] 1 alpha subcomplex subunit 11 [K03956]
* NDUFB1 (104039311): NADH dehydrogenase [ubiquinone] 1 beta subcomplex subunit 1 [K03957]
* NDUFB3 (104048174): NADH dehydrogenase [ubiquinone] 1 beta subcomplex subunit 3 [K03959]
* NDUFB4 (104046278): NADH dehydrogenase [ubiquinone] 1 beta subcomplex subunit 4 [K03960]
* NDUFB5 (104047697): NADH dehydrogenase [ubiquinone] 1 beta subcomplex subunit 5, mitochondrial [K03961]
* NDUFB9 (104051240): NADH dehydrogenase [ubiquinone] 1 beta subcomplex subunit 9 [K03965]
* NDUFC2 (104040166): NADH dehydrogenase [ubiquinone] 1 subunit C2-like [K03968]
* PIGK (104053220): GPI-anchor transamidase [K05290]
* PIGT (104051465): GPI transamidase component PIG-T [K05292]
* PIGU (104053696): phosphatidylinositol glycan anchor biosynthesis class U protein [K05293]
* 104048577: cytochrome c [K08738]
* 104050046: LOW QUALITY PROTEIN: cytochrome c, somatic-like [K08738]
* B4GALNT3 (104048017): beta-1,4-N-acetylgalactosaminyltransferase 3-like [K09656; EC 2.4.1.244]
* CHST8 (104050298): carbohydrate sulfotransferase 8 [K09672; EC 2.8.2.-]
* CHST9 (104043014): carbohydrate sulfotransferase 9 [K09673; EC 2.8.2.-]
* CHST10 (104042022): carbohydrate sulfotransferase 10 [K09674; EC 2.8.2.-]
* 104045549: fatty acid desaturase 1-like [K10224; EC 1.14.19.44]
* 104048901: fatty acid desaturase 1-like [K10224; EC 1.14.19.44]
* FADS1 (104051707): fatty acid desaturase 1 [K10224; EC 1.14.19.44]
* NDUFA12 (104048478): NADH dehydrogenase [ubiquinone] 1 alpha subcomplex subunit 12 [K11352]
* PDHX (104048691): LOW QUALITY PROTEIN: pyruvate dehydrogenase protein X component, mitochondrial-like [K13997]
* PFKFB2 (104040813): 6-phosphofructo-2-kinase/fructose-2, 6-bisphosphatase 2 [K19029; EC 2.7.1.105, 3.1.3.46]
* 104040032: 6-phosphofructo-2-kinase/fructose-2, 6-bisphosphatase 4 isoform X1 [K19030; EC 2.7.1.105, 3.1.3.46]

Modules complete in this genome
* Steroid hormone biosynthesis, cholesterol => pregnenolone => progesterone (M00107)
* GABA (gamma-Aminobutyrate) shunt (M00027)
* Thyroid hormone biosynthesis, tyrosine => triiodothyronine/thyroxine (M00043)
* C10-C20 isoprenoid biosynthesis, non-plant eukaryotes (M00367)
* Adenine ribonucleotide biosynthesis, IMP => ADP,ATP (M00049)
* Guanine ribonucleotide biosynthesis, IMP => GDP,GTP (M00050)
* Pyrimidine ribonucleotide biosynthesis, UMP => UDP/UTP,CDP/CTP (M00052)
* Inositol phosphate metabolism, PI=> PIP2 => Ins(1,4,5)P3 => Ins(1,3,4,5)P4 (M00130)
* Inositol phosphate metabolism, Ins(1,3,4)P3 => phytate (M00132)
* Polyamine biosynthesis, arginine => ornithine => putrescine (M00134)
* Deoxyribonucleotide biosynthesis, ADP/GDP/CDP/UDP => dATP/dGTP/dCTP/dUTP (M00053)
* beta-Oxidation, acyl-CoA synthesis (M00086)
* GABA biosynthesis, eukaryotes, putrescine => GABA (M00135)
* Lactosylceramide biosynthesis (M00066)
* C1-unit interconversion, eukaryotes (M00141)
* Glycosaminoglycan biosynthesis, chondroitin sulfate backbone (M00058)
* Glycosaminoglycan biosynthesis, heparan sulfate backbone (M00059)
* Cysteine biosynthesis, homocysteine + serine => cysteine (M00338)
* Tyrosine degradation, tyrosine => homogentisate (M00044)
* Histidine degradation, histidine => N-formiminoglutamate => glutamate (M00045)
* Succinate dehydrogenase (ubiquinone) (M00148)
* Citrate cycle, second carbon oxidation, 2-oxoglutarate => oxaloacetate (M00011)
* Glycolysis, core module involving three-carbon compounds (M00002)
* Gluconeogenesis, oxaloacetate => fructose-6P (M00003)
* Pentose phosphate pathway (Pentose phosphate cycle) (M00004)
* PRPP biosynthesis, ribose-5P => PRPP (M00005)
* Pentose phosphate pathway, oxidative phase, glucose-6P => ribulose-5P (M00006)
* Glycolysis (Embden-Meyerhof pathway), glucose => pyruvate (M00001)
* Glutathione biosynthesis, glutamate => glutathione (M00118)
* Pentose phosphate pathway, non-oxidative phase, fructose-6P => ribose-5P (M00007)
* Glucuronate pathway (uronate pathway) (M00014)
* Proline biosynthesis, glutamate => proline (M00015)
* Acylglycerol degradation (M00098)
* Sphingosine biosynthesis (M00099)
* UDP-Glc biosynthesis, Glc => UDP-Glc (M00549)
* Betaine biosynthesis, choline => betaine (M00555)
* Sulfoglycolipids biosynthesis, ceramide/1-alkyl-2-acylglycerol => sulfatide/seminolipid (M00067)
* Glycosphingolipid biosynthesis, globo-series, LacCer => Gb4Cer (M00068)
* Glycosphingolipid biosynthesis, ganglio series, LacCer => GT3 (M00069)
* Glycosphingolipid biosynthesis, lacto-series, LacCer => Lc4Cer (M00070)
* Glycosphingolipid biosynthesis, neolacto-series, LacCer => nLc4Cer (M00071)
* Keratan sulfate degradation (M00079)
* Fatty acid biosynthesis, initiation (M00082)
* Fatty acid biosynthesis, elongation (M00083)
* Pyruvate oxidation, pyruvate => acetyl-CoA (M00307)
* Fatty acid elongation in mitochondria (M00085)
* beta-Oxidation (M00087)
* Triacylglycerol biosynthesis (M00089)
* Phosphatidylcholine (PC) biosynthesis, choline => PC (M00090)
* Phosphatidylcholine (PC) biosynthesis, PE => PC (M00091)
* Phosphatidylethanolamine (PE) biosynthesis, ethanolamine => PE (M00092)
* Ceramide biosynthesis (M00094)
* Tetrahydrobiopterin biosynthesis, GTP => BH4 (M00842)
* Glycogen degradation, glycogen => glucose-6P (M00855)
* UDP-GlcNAc biosynthesis, eukaryotes, Fru-6P => UDP-GlcNAc (M00892)
* Pyrimidine deoxyribonucleotide biosynthesis, UDP => dTTP (M00938)
* Proline metabolism (M00972)
* Guanine ribonucleotide degradation, GMP => Urate (M00959)
* CMP-Neu5Ac/Neu5Gc biosynthesis, animals, UDP-GlcNAc => CMP-Neu5Ac => CMP-Neu5Gc (M00955)
* Adenine ribonucleotide degradation, AMP => Urate (M00958)
* GDP-L-Fuc biosynthesis, L-Fuc => GDP-L-Fuc (M01001)

Related pathways
* Glycolysis / Gluconeogenesis; Citrate cycle (TCA cycle); Pentose phosphate pathway; Pentose and glucuronate interconversions; Fructose and mannose metabolism; Galactose metabolism; Ascorbate and aldarate metabolism; Fatty acid biosynthesis; Fatty acid elongation; Fatty acid degradation; Steroid biosynthesis; Primary bile acid biosynthesis; Ubiquinone and other terpenoid-quinone biosynthesis; Steroid hormone biosynthesis; Oxidative phosphorylation; Arginine biosynthesis; Purine metabolism; Caffeine metabolism; Pyrimidine metabolism; Alanine, aspartate and glutamate metabolism; Glycine, serine and threonine metabolism; Cysteine and methionine metabolism; Valine, leucine and isoleucine degradation; Valine, leucine and isoleucine biosynthesis; Lysine degradation; Arginine and proline metabolism; Histidine metabolism; Tyrosine metabolism; Phenylalanine metabolism; Tryptophan metabolism; Phenylalanine, tyrosine and tryptophan biosynthesis; beta-Alanine metabolism; Taurine and hypotaurine metabolism; Phosphonate and phosphinate metabolism; Selenocompound metabolism; D-Amino acid metabolism; Glutathione metabolism; Starch and sucrose metabolism; N-Glycan biosynthesis; Other glycan degradation; Mucin type O-glycan biosynthesis; Various types of N-glycan biosynthesis; Other types of O-glycan biosynthesis; Mannose type O-glycan biosynthesis; Amino sugar and nucleotide sugar metabolism; Glycosaminoglycan degradation; Glycosaminoglycan biosynthesis - chondroitin sulfate / dermatan sulfate; Glycosaminoglycan biosynthesis - keratan sulfate; Glycosaminoglycan biosynthesis - heparan sulfate / heparin; Glycerolipid metabolism; Inositol phosphate metabolism; Glycosylphosphatidylinositol (GPI)-anchor biosynthesis; Glycerophospholipid metabolism; Ether lipid metabolism; Arachidonic acid metabolism; Linoleic acid metabolism; alpha-Linolenic acid metabolism; Sphingolipid metabolism; Glycosphingolipid biosynthesis - lacto and neolacto series; Glycosphingolipid biosynthesis - globo and isoglobo series; Glycosphingolipid biosynthesis - ganglio series; Pyruvate metabolism; Glyoxylate and dicarboxylate metabolism; Propanoate metabolism; Butanoate metabolism; One carbon pool by folate; Thiamine metabolism; Riboflavin metabolism; Vitamin B6 metabolism; Nicotinate and nicotinamide metabolism; Pantothenate and CoA biosynthesis; Biotin metabolism; Lipoic acid metabolism; Folate biosynthesis; Retinol metabolism; Porphyrin metabolism; Terpenoid backbone biosynthesis; Nitrogen metabolism; Sulfur metabolism; Metabolism of xenobiotics by cytochrome P450; Drug metabolism - cytochrome P450; Drug metabolism - other enzymes; Biosynthesis of unsaturated fatty acids
